Cardiolipin Biosynthesis CL(i-15:0/i-16:0/17:0/a-21:0) (PW545271)

Organism: Mus musculus
Category: Metabolic
Propagated by homology from PW465179

Reactions among these elements:
1. Dihydroxyacetone phosphate + NADH => Glycerol 3-phosphate + NAD; catalyst: Glycerol-3-phosphate dehydrogenase [NAD(+)], cytoplasmic (Gpd1)
2. Isopentadecanoyl-CoA + Glycerol 3-phosphate => Coenzyme A + LysoPA(i-15:0/0:0); catalyst: Glycerol-3-phosphate acyltransferase

Proteins:
Glycerol-3-phosphate dehydrogenase [NAD(+)], cytoplasmic (Gpd1, P13707); Glycerol-3-phosphate dehydrogenase [NAD(+)], cytoplasmic (Gpd1, Q5DTS5); 1-Acyl-sn-glycerol-3-phosphate acyltransferase epsilon (Agpat5, Q9D1E8); 1-acyl-sn-glycerol-3-phosphate acyltransferase epsilon (Agpat5, Q8CGN6); Phosphatidate cytidylyltransferase 2 (Cds2, Q99L43); Phosphatidate cytidylyltransferase 2 (Cds2, Q6NSU1); CDP-diacylglycerol--glycerol-3-phosphate 3-phosphatidyltransferase, mitochondrial (Pgs1, Q8BHF7); CDP-diacylglycerol--glycerol-3-phosphate 3-phosphatidyltransferase, mitochondrial (Pgs1, Q8R4R7); Phosphatidylglycerophosphatase and protein-tyrosine phosphatase 1 (Ptpmt1, Q66GT5); Phosphatidylglycerophosphatase and protein-tyrosine phosphatase 1 (Ptpmt1, Q9D622); Glycerol-3-phosphate acyltransferase; Cardiolipin synthase

Genes in the diagram:
Gpam, Crls1

Metabolites:
CDP-DG(i-15:0/i-16:0); Coenzyme A; Cytidine monophosphate; Cytidine triphosphate; Dihydroxyacetone phosphate; Glycerol 3-phosphate; Hydrogen Ion; Isohexadecanoyl-CoA; Isopentadecanoyl-CoA; LysoPA(i-15:0/0:0); NAD; NADH; PG(16:0/16:0); Phosphate; Pyrophosphate; Water

Summary:
Cardiolipin (CL) is an important component of the inner mitochondrial membrane where it constitutes about 20% of the total lipid composition. It is essential for the optimal function of numerous enzymes that are involved in mitochondrial energy metabolism (Wikipedia). Cardiolipin biosynthesis occurs mainly in the mitochondria, but there also exists an alternative synthesis route for CDP-diacylglycerol that takes place in the endoplasmic reticulum. This second route may supplement this pathway. All membrane-localized enzymes are coloured dark green in the image. First, dihydroxyacetone phosphate (or glycerone phosphate) from glycolysis is used by the cytosolic enzyme glycerol-3-phosphate dehydrogenase [NAD(+)] to synthesize sn-glycerol 3-phosphate. Second, the mitochondrial outer membrane enzyme glycerol-3-phosphate acyltransferase esterifies an acyl-group to the sn-1 position of sn-glycerol 3-phosphate to form 1-acyl-sn-glycerol 3-phosphate (lysophosphatidic acid or LPA). Third, the enzyme 1-acyl-sn-glycerol-3-phosphate acyltransferase converts LPA into phosphatidic acid (PA or 1,2-diacyl-sn-glycerol 3-phosphate) by esterifying an acyl-group to the sn-2 position of the glycerol backbone. PA is then transferred to the inner mitochondrial membrane to continue cardiolipin synthesis. Fourth, magnesium-dependent phosphatidate cytidylyltransferase catalyzes the conversion of PA into CDP-diacylglycerol. Fifth, CDP-diacylglycerol--glycerol-3-phosphate 3-phosphatidyltransferase synthesizes phosphatidylglycerophosphate (PGP). Sixth, phosphatidylglycerophosphatase and protein-tyrosine phosphatase dephosphorylates PGP to form phosphatidylglycerol (PG). Last, cardiolipin synthase catalyzes the synthesis of cardiolipin by transferring a phosphatidyl group from a second CDP-diacylglycerol to PG. It requires a divalent metal cation cofactor.